Sulfur cycle - Luteimicrobium xylanilyticum
KEGG pathway lxl01320
Organism: Luteimicrobium xylanilyticum (Prokaryotes > Bacteria > Actinomycetota > Luteimicrobium)
Genes are placed on KEGG's reference pathway by orthology. The organism may not use every step.
Class: Pathway map

Assimilatory sulfate reduction, sulfate => H2S (module M00176, partly present)
1) Sulfate => Adenylyl sulfate. ATP + Sulfate <=> Diphosphate + Adenylyl sulfate (R00529, EC 2.7.7.4). Catalysed by sulfate adenylyltransferase subunit 1: cysN (KDY119_00915), KDY119_02595; sulfate adenylyltransferase subunit 2: cysD (KDY119_00916), KDY119_02596; sulfate adenylyltransferase: met3 (KDY119_02599).
2) Adenylyl sulfate => 3'-Phosphoadenylyl sulfate. Reaction R00509. No gene is listed for this step.
3) 3'-Phosphoadenylyl sulfate => Sulfite. Thioredoxin + 3'-Phosphoadenylyl sulfate <=> Thioredoxin disulfide + Sulfite + Adenosine 3',5'-bisphosphate (R02021, EC 1.8.4.8). Catalysed by phosphoadenosine phosphosulfate reductase: cysH (KDY119_00917).
4) Sulfite => Hydrogen sulfide. Hydrogen sulfide + 6 Oxidized ferredoxin + 3 H2O <=> Sulfite + 6 Reduced ferredoxin + 6 H+ (R00859, EC 1.8.7.1). Catalysed by sulfite reductase (ferredoxin): KDY119_00918.

Further reactions
  Hydrogen sulfide => L-Cysteine. O-Acetyl-L-serine + Hydrogen sulfide <=> L-Cysteine + Acetate (R00897, EC 2.5.1.47). Catalysed by cysteine synthase: cysK (KDY119_01305).

Other genes on the map
  doxD (KDY119_03659): Thiosulfate dehydrogenase (quinone) [K16937; EC 1.8.5.2]

Modules complete in this genome
  Cysteine biosynthesis, serine => cysteine (M00021)
